One subsystem of Path2Models BMID000000142673, a genome-scale metabolic model of Listeria monocytogenes Finland 1998: 3 reactions and 2 genes.
The model assigns no subsystems; reactions are grouped by the KEGG pathway of their KEGG reaction, so a group may be only a fragment of its pathway. Arrows are two-way because the pipeline did not curate directions.

- CoA + 3-oxohexanoyl-CoA ⇌ acetyl-CoA(4-) + butanoyl-CoA in the intracellular. butanoyl-CoA:acetyl-CoA C-butanoyltransferase (EC 2.3.1.155, 2.3.1.16, 2.3.1.9), encoded by LMLG_1711.
- CoA + acetoacetyl-CoA(4-) ⇌ 2 acetyl-CoA(4-) in the intracellular. Acetyl-CoA:acetyl-CoA C-acetyltransferase (EC 2.3.1.16, 2.3.1.9), encoded by LMLG_1711.
- H(+) + NADH(2-) + aldehyde ⇌ NAD(+) + a primary alcohol in the intracellular. primary_alcohol:NAD+ oxidoreductase (EC 1.1.1.1, 1.1.1.71), encoded by LMLG_1155.

Genes: LMLG_1711, LMLG_1155

Subsystem: Fatty acid degradation